Path2Models BMID000000142825: Lysine biosynthesis
Organism: Candidatus Portiera aleyrodidarum TV
12 reactions and 10 genes.
The model assigns no subsystems; reactions are grouped by the KEGG pathway of their KEGG reaction, so a group may be only a fragment of its pathway. Arrows are two-way because the pipeline did not curate directions.

reaction | equation | compartment | EC | gene rule | PMID
MNXR861_i: ATP:L-aspartate 4-phosphotransferase | ATP + L-aspartate(1-) <=> 4-phosphonato-L-aspartic acid(2-) + ADP | intracellular | 2.7.2.4 | PalTV_194 | -
MNXR832_i: L-Aspartate-4-semialdehyde:NADP+ oxidoreductase (phosphorylating) | H(+) + 4-phosphonato-L-aspartic acid(2-) + NADPH <=> L-aspartate 4-semialdehyde + NADP(+) + phosphate | intracellular | 1.2.1.11 | PalTV_046 | -
MNXR3044_i: L-Homoserine:NAD+ oxidoreductase | H(+) + NADH(2-) + L-aspartate 4-semialdehyde <=> L-homoserine zwitterion + NAD(+) | intracellular | 1.1.1.3 | PalTV_092 | -
MNXR3045_i: L-homoserine:NADP+ oxidoreductase | H(+) + L-aspartate 4-semialdehyde + NADPH <=> L-homoserine zwitterion + NADP(+) | intracellular | 1.1.1.3 | PalTV_092 | -
MNXR1556_i: 2,3,4,5-Tetrahydrodipicolinate:NADP+ oxidoreductase | H(+) + NADPH + (S)-2,3-dihydrodipicolinate <=> (S)-2,3,4,5-tetrahydrodipicolinate(2-) + NADP(+) | intracellular | 1.3.1.26 | PalTV_014 | -
MNXR15595_i: 2,3,4,5-Tetrahydrodipicolinate:NAD+ oxidoreductase | H(+) + NADH(2-) + (S)-2,3-dihydrodipicolinate <=> (S)-2,3,4,5-tetrahydrodipicolinate(2-) + NAD(+) | intracellular | 1.3.1.26 | PalTV_014 | -
MNXR5036_i: Succinyl-CoA:2,3,4,5-tetrahydropyridine-2,6-dicarboxylate N-succinyltransferase | H2O + (S)-2,3,4,5-tetrahydrodipicolinate(2-) + succinyl-CoA(5-) <=> CoA + L-2-succinylamino-6-oxoheptanedioate(3-) | intracellular | 2.3.1.117 | PalTV_019 | -
MNXR32377_i: N-Succinyl-L-2,6-diaminoheptanedioate:2-oxoglutarate amino-transferase | L-2-succinylamino-6-oxoheptanedioate(3-) + L-glutamate <=> N-(3-carboxylatopropionyl)-LL-2,6-diaminopimelate(2-) + 2-oxoglutarate | intracellular | 2.6.1.17 | PalTV_067 | -
MNXR4792_i: N-Succinyl-LL-2,6-diaminoheptanedioate amidohydrolase | succinate(2-) + (2S,6S)-2,6-diaminopimelic acid dizwitterion <=> N-(3-carboxylatopropionyl)-LL-2,6-diaminopimelate(2-) + H2O | intracellular | 3.5.1.18 | PalTV_018 | -
MNXR61396_i: L-aspartate-4-semialdehyde hydro-lyase [adding pyruvate and cyclizing; (2S,4S)-4-hydroxy-2,3,4,5-tetrahydrodipicolinate-forming] | pyruvate + L-aspartate 4-semialdehyde <=> H(+) + H2O + (4S)-4-hydroxy-2,3,4,5-tetrahydro-(2S)-dipicolinate | intracellular | 4.3.3.-, 4.3.3.7 | PalTV_169 | -
MNXR1432_i: LL-2,6-Diaminoheptanedioate 2-epimerase | (2S,6S)-2,6-diaminopimelic acid dizwitterion <=> meso-2,6-diaminopimelic acid dizwitterion | intracellular | 5.1.1.7 | PalTV_292 | -
MNXR1430_i: meso-2,6-diaminoheptanedioate carboxy-lyase (L-lysine-forming) | H(+) + meso-2,6-diaminopimelic acid dizwitterion <=> CO(2) + L-lysinium(1+) | intracellular | 4.1.1.20 | PalTV_293 | -